A KEGG organism pathway
Organism: Calothrix sp. 336/3 (Prokaryotes > Bacteria > Cyanobacteriota > Calothrix)
The steps and any description are KEGG's general ones. This genome's genes are matched to them by orthology.

Reactions:
* Acetyl phosphate <=> Acetate. ATP + Acetate <=> ADP + Acetyl phosphate (R00315, EC 2.7.2.1). Catalysed by acetate kinase: IJ00_23515.
* L-Cysteate => Taurine. L-Cysteate <=> Taurine + CO2 (R01682, EC 4.1.1.15). Catalysed by glutamate decarboxylase: IJ00_10280.
* Taurine => 5-L-Glutamyl-taurine. (5-L-Glutamyl)-peptide + Taurine <=> Peptide + 5-L-Glutamyl-taurine (R01687, EC 2.3.2.2). Catalysed by gamma-glutamyltranspeptidase / glutathione hydrolase: IJ00_05415.
* L-Alanine <=> Pyruvate. L-Alanine + NAD+ + H2O <=> Pyruvate + Ammonia + NADH + H+ (R00396, EC 1.4.1.1). Catalysed by alanine dehydrogenase: IJ00_18810.
* 3-Sulfino-L-alanine => Hypotaurine. 3-Sulfino-L-alanine <=> Hypotaurine + CO2 (R02466, EC 4.1.1.15). Catalysed by glutamate decarboxylase: IJ00_10280.

This pathway is Taurine and hypotaurine metabolism - Calothrix sp. 336/3.
KEGG pathway calh00430
Class: Metabolism > Metabolism of other amino acids
